One subsystem of AGORA 1.03 Prevotella stercorea DSM 18206, a genome-scale metabolic model of Prevotella stercorea DSM 18206: 90 reactions and 6 genes.

1. 3-oxoacyl-[acyl-carrier-protein] synthase (n-C10:0), EC 2.3.1.86
   H+ + Malonyl-[acyl-carrier protein] + Octanoyl-ACP (n-C8:0ACP) => 3-Oxodecanoyl-[acyl-carrier protein] + acyl carrier protein + CO2  (cytosol)
   Genes: g.23116.CDS.427 and g.23116.CDS.1062

2. 3-oxoacyl-[acyl-carrier-protein] reductase (n-C10:0), EC 1.1.1.100, 2.3.1.-, 2.3.1.85
   3-Oxodecanoyl-[acyl-carrier protein] + H+ + NADPH <=> (R)-3-Hydroxydecanoyl-[acyl-carrier protein] + NADP+  (cytosol)
   Genes: g.23116.CDS.1445

3. acyl-[acyl-carrier-protein] synthetase  (n-C18:0), EC 6.2.1.20
   acyl carrier protein + ATP + octadecanoate (n-C18:0) => AMP + Octadecanoyl-ACP (n-C18:0ACP) + Diphosphate  (cytosol)

4. acyl-[acyl-carrier-protein] synthetase  (n-C12:0), EC 6.2.1.
   acyl carrier protein + ATP + laurate => AMP + Dodecanoyl-ACP (n-C12:0ACP) + Diphosphate  (cytosol)

5. 3-oxoacyl-[acyl-carrier-protein] synthase (n-C14:0), EC 2.3.1.86
   Dodecanoyl-ACP (n-C12:0ACP) + H+ + Malonyl-[acyl-carrier protein] => 3-Oxotetradecanoyl-[acyl-carrier protein] + acyl carrier protein + CO2  (cytosol)
   Genes: g.23116.CDS.427 and g.23116.CDS.1062

6. 3-oxoacyl-[acyl-carrier-protein] reductase (n-C14:0), EC 1.1.1.100, 2.3.1.-, 2.3.1.85
   3-Oxotetradecanoyl-[acyl-carrier protein] + H+ + NADPH <=> (R)-3-Hydroxytetradecanoyl-[acyl-carrier protein] + NADP+  (cytosol)
   Genes: g.23116.CDS.1445

7. 10-methyl-undecanoyl-ACPmalonyl-[acyl-carrier-protein] C-acyltransferase (decarboxylating)
   10-methyl-undecanoyl-ACP + H+ + Malonyl-[acyl-carrier protein] => 12-methyl-3-oxo-tridecanoyl-ACP + acyl carrier protein + CO2  (cytosol)
   Genes: g.23116.CDS.427 and g.23116.CDS.1062

8. 12-methyl-3-oxo-tridecanoyl-ACPNADP+ oxidoreductase
   12-methyl-3-oxo-tridecanoyl-ACP + H+ + NADPH <=> 12-methyl-3-hydroxy-tridecanoyl-ACP + NADP+  (cytosol)
   Genes: g.23116.CDS.1445

9. 3-oxoacyl-[acyl-carrier-protein] synthase (n-C12:0), EC 2.3.1.86
   Decanoyl-ACP (n-C10:0ACP) + H+ + Malonyl-[acyl-carrier protein] => 3-Oxododecanoyl-[acyl-carrier protein] + acyl carrier protein + CO2  (cytosol)
   Genes: g.23116.CDS.427 and g.23116.CDS.1062

10. 3-oxoacyl-[acyl-carrier-protein] reductase (n-C12:0), EC 1.1.1.100, 2.3.1.-, 2.3.1.85
   3-Oxododecanoyl-[acyl-carrier protein] + H+ + NADPH <=> (R)-3-Hydroxydodecanoyl-[acyl-carrier protein] + NADP+  (cytosol)
   Genes: g.23116.CDS.1445

11. 12-methyl-tridecanoyl-ACPmalonyl-[acyl-carrier-protein] C-acyltransferase (decarboxylating)
   12-methyl-tridecanoyl-ACP + H+ + Malonyl-[acyl-carrier protein] => 14-methyl-3-oxo-pentadecanoyl-ACP + acyl carrier protein + CO2  (cytosol)
   Genes: g.23116.CDS.427 and g.23116.CDS.1062

12. 14-methyl-3-oxo-pentadecanoyl-ACPNADP+ oxidoreductase
   14-methyl-3-oxo-pentadecanoyl-ACP + H+ + NADPH <=> 14-methyl-3-hydroxy-pentadecanoyl-ACP + NADP+  (cytosol)
   Genes: g.23116.CDS.1445

13. 3-oxoacyl-[acyl-carrier-protein] synthase (n-C16:0), EC 2.3.1.86
   H+ + Malonyl-[acyl-carrier protein] + Myristoyl-ACP (n-C14:0ACP) => 3-Oxohexadecanoyl-[acyl-carrier protein] + acyl carrier protein + CO2  (cytosol)
   Genes: g.23116.CDS.427 and g.23116.CDS.1062

14. 3-oxoacyl-[acyl-carrier-protein] reductase (n-C16:0), EC 1.1.1.100, 2.3.1.-, 2.3.1.85
   3-Oxohexadecanoyl-[acyl-carrier protein] + H+ + NADPH <=> R-3-hydroxypalmitoyl-[acyl-carrier protein] + NADP+  (cytosol)
   Genes: g.23116.CDS.1445

15. 3-oxoacyl-[acyl-carrier-protein] synthase (n-C18:0), EC 2.3.1.41
   H+ + Malonyl-[acyl-carrier protein] + Palmitoyl-ACP (n-C16:0ACP) => 3-Oxooctadecanoyl-[acyl-carrier protein] + acyl carrier protein + CO2  (cytosol)
   Genes: g.23116.CDS.427 and g.23116.CDS.1062

16. 3-oxoacyl-[acyl-carrier-protein] reductase (n-C18:0), EC 1.1.1.100
   3-Oxooctadecanoyl-[acyl-carrier protein] + H+ + NADPH <=> (R)-3-Hydroxyoctadecanoyl-[acyl-carrier protein] + NADP+  (cytosol)
   Genes: g.23116.CDS.1445

17. 2-methylpropionyl-ACPmalonyl-[acyl-carrier-protein] C-acyltransferase (decarboxylating)
   2-methylpropionyl-ACP,isobutyryl-ACP + H+ + Malonyl-[acyl-carrier protein] => 4-methyl-3-oxo-pentanoyl-ACP + acyl carrier protein + CO2  (cytosol)
   Genes: g.23116.CDS.427 and g.23116.CDS.1062

18. 4-methyl-3-oxo-pentanoyl-ACPNADP+ oxidoreductase
   4-methyl-3-oxo-pentanoyl-ACP + H+ + NADPH <=> 4-methyl-3-hydroxy-pentanoyl-ACP + NADP+  (cytosol)
   Genes: g.23116.CDS.1445

19. 3-methylbutanoyl-ACPmalonyl-[acyl-carrier-protein] C-acyltransferase (decarboxylating)
   3-methylbutanoyl-ACP,isovaleryl-ACP + H+ + Malonyl-[acyl-carrier protein] => 5-methyl-3-oxo-hexanoyl-ACP + acyl carrier protein + CO2  (cytosol)
   Genes: g.23116.CDS.427 and g.23116.CDS.1062

20. 5-methyl-3-oxo-hexanoyl-ACPNADP+ oxidoreductase
   5-methyl-3-oxo-hexanoyl-ACP + H+ + NADPH <=> 5-methyl-3-hydroxy-hexanoyl-ACP + NADP+  (cytosol)
   Genes: g.23116.CDS.1445

21. 5-methyl-3-hydroxy-hexanoyl-ACP hydro-lyase
   5-methyl-3-hydroxy-hexanoyl-ACP => 5-methyl-trans-hex-2-enoyl-ACP + H2O  (cytosol)

22. 5-methyl-trans-hex-2-enoyl-ACPNAD+ oxidoreductase (A-specific)
   5-methyl-trans-hex-2-enoyl-ACP + H+ + NADH => 5-methyl-hexanoyl-ACP + NAD+  (cytosol)

23. 5-methyl-hexanoyl-ACPmalonyl-[acyl-carrier-protein] C-acyltransferase (decarboxylating)
   5-methyl-hexanoyl-ACP + H+ + Malonyl-[acyl-carrier protein] => 7-methyl-3-oxo-octanoyl-ACP + acyl carrier protein + CO2  (cytosol)
   Genes: g.23116.CDS.427 and g.23116.CDS.1062

24. 7-methyl-3-oxo-octanoyl-ACPNADP+ oxidoreductase
   7-methyl-3-oxo-octanoyl-ACP + H+ + NADPH <=> 7-methyl-3-hydroxy-octanoyl-ACP + NADP+  (cytosol)
   Genes: g.23116.CDS.1445

25. 7-methyl-3-hydroxy-octanoyl-ACP hydro-lyase
   7-methyl-3-hydroxy-octanoyl-ACP => 7-methyl-trans-oct-2-enoyl-ACP + H2O  (cytosol)

26. 7-methyl-trans-oct-2-enoyl-ACPNAD+ oxidoreductase (A-specific)
   7-methyl-trans-oct-2-enoyl-ACP + H+ + NADH => 7-methyl-octanoyl-ACP + NAD+  (cytosol)

27. 7-methyl-octanoyl-ACPmalonyl-[acyl-carrier-protein] C-acyltransferase (decarboxylating)
   7-methyl-octanoyl-ACP + H+ + Malonyl-[acyl-carrier protein] => 9-methyl-3-oxo-decanoyl-ACP + acyl carrier protein + CO2  (cytosol)
   Genes: g.23116.CDS.427 and g.23116.CDS.1062

28. 9-methyl-3-oxo-decanoyl-ACPNADP+ oxidoreductase
   9-methyl-3-oxo-decanoyl-ACP + H+ + NADPH <=> 9-methyl-3-hydroxy-decanoyl-ACP + NADP+  (cytosol)
   Genes: g.23116.CDS.1445

29. 9-methyl-3-hydroxy-decanoyl-ACP hydro-lyase
   9-methyl-3-hydroxy-decanoyl-ACP => 9-methyl-trans-dec-2-enoyl-ACP + H2O  (cytosol)

30. 9mtdec2eACP[c][e]:nad[c]P+ oxidoreductase (A-specific
   9-methyl-trans-dec-2-enoyl-ACP + H+ + NADPH => 9-methyl-decanoyl-ACP + NADP+  (cytosol)

31. 9-methyl-decanoyl-ACPmalonyl-[acyl-carrier-protein] C-acyltransferase (decarboxylating)
   9-methyl-decanoyl-ACP + H+ + Malonyl-[acyl-carrier protein] => 11-methyl-3-oxo-dodecanoyl-ACP + acyl carrier protein + CO2  (cytosol)
   Genes: g.23116.CDS.427 and g.23116.CDS.1062

32. 11-methyl-3-oxo-dodecanoyl-ACPNADP+ oxidoreductase
   11-methyl-3-oxo-dodecanoyl-ACP + H+ + NADPH <=> 11-methyl-3-hydroxy-dodecanoyl-ACP + NADP+  (cytosol)
   Genes: g.23116.CDS.1445

33. 11-methyl-3-hydroxy-dodecanoyl-ACP hydro-lyase
   11-methyl-3-hydroxy-dodecanoyl-ACP => 11-methyl-trans-dodec-2-enoyl-ACP + H2O  (cytosol)

34. 11mtddec2eACP[c][e]:nad[c]P+ oxidoreductase (A-specific)
   11-methyl-trans-dodec-2-enoyl-ACP + H+ + NADPH => 11-methyl-dodecanoyl-ACP + NADP+  (cytosol)

35. 11-methyl-dodecanoyl-ACPmalonyl-[acyl-carrier-protein] C-acyltransferase (decarboxylating)
   11-methyl-dodecanoyl-ACP + H+ + Malonyl-[acyl-carrier protein] => 13-methyl-3-oxo-tetra-decanoyl-ACP + acyl carrier protein + CO2  (cytosol)
   Genes: g.23116.CDS.427 and g.23116.CDS.1062

36. 13-methyl-3-oxo-tetra-decanoyl-ACPNADP+ oxidoreductase
   13-methyl-3-oxo-tetra-decanoyl-ACP + H+ + NADPH <=> 13-methyl-3-hydroxy-tetra-decanoyl-ACP + NADP+  (cytosol)
   Genes: g.23116.CDS.1445

37. 13-methyl-3-hydroxy-tetra-decanoyl-ACP hydro-lyase
   13-methyl-3-hydroxy-tetra-decanoyl-ACP => 13-methyl-trans-tetra-dec-2-enoyl-ACP + H2O  (cytosol)

38. 13-methyl-trans-tetra-dec-2-enoyl-ACPNAD+ oxidoreductase (A-specific)
   13-methyl-trans-tetra-dec-2-enoyl-ACP + H+ + NADH => 13-methyl-tetra-decanoyl-ACP + NAD+  (cytosol)

39. 13-methyl-tetra-decanoyl-ACPmalonyl-[acyl-carrier-protein] C-acyltransferase (decarboxylating)
   13-methyl-tetra-decanoyl-ACP + H+ + Malonyl-[acyl-carrier protein] => 15-methyl-3-oxo-hexa-decanoyl-ACP + acyl carrier protein + CO2  (cytosol)
   Genes: g.23116.CDS.427 and g.23116.CDS.1062

40. 15-methyl-3-oxo-hexa-decanoyl-ACPNADP+ oxidoreductase
   15-methyl-3-oxo-hexa-decanoyl-ACP + H+ + NADPH <=> 15-methyl-3-hydroxy-hexa-decanoyl-ACP + NADP+  (cytosol)
   Genes: g.23116.CDS.1445

41. 15-methyl-3-hydroxy-hexa-decanoyl-ACP hydro-lyase
   15-methyl-3-hydroxy-hexa-decanoyl-ACP => 15-methyl-trans-hexa-dec-2-enoyl-ACP + H2O  (cytosol)

42. 15mtpalm2eACP[c][e]:nad[c]P+ oxidoreductase (A-specific)
   15-methyl-trans-hexa-dec-2-enoyl-ACP + H+ + NADPH => 15-methyl-hexa-decanoyl-ACP + NADP+  (cytosol)

43. 4-methyl-3-oxo-hexanoyl-ACPmalonyl-[acyl-carrier-protein] C-acyltransferase (decarboxylating)
   2-methylbutanoyl-ACP,2-methylbutyryl-ACP + H+ + Malonyl-[acyl-carrier protein] => 4-methyl-3-oxo-hexanoyl-ACP + acyl carrier protein + CO2  (cytosol)
   Genes: g.23116.CDS.427 and g.23116.CDS.1062

44. 4-methyl-3-oxo-hexanoyl-ACPNADP+ oxidoreductase
   4-methyl-3-oxo-hexanoyl-ACP + H+ + NADPH <=> 4-methyl-3-hydroxy-hexanoyl-ACP + NADP+  (cytosol)
   Genes: g.23116.CDS.1445

45. 4-methyl-3-hydroxy-hexanoyl-ACP hydro-lyase
   4-methyl-3-hydroxy-hexanoyl-ACP => 4-methyl-trans-hex-2-enoyl-ACP + H2O  (cytosol)

46. 4-methyl-trans-hex-2-enoyl-ACPNAD+ oxidoreductase (A-specific)
   4-methyl-trans-hex-2-enoyl-ACP + H+ + NADH => 4-methyl-hexanoyl-ACP + NAD+  (cytosol)

47. 4-methyl-hexanoyl-ACPmalonyl-[acyl-carrier-protein] C-acyltransferase (decarboxylating)
   4-methyl-hexanoyl-ACP + H+ + Malonyl-[acyl-carrier protein] => 6-methyl-3-oxo-octanoyl-ACP + acyl carrier protein + CO2  (cytosol)
   Genes: g.23116.CDS.427 and g.23116.CDS.1062

48. 6-methyl-3-oxo-octanoyl-ACPNADP+ oxidoreductase
   6-methyl-3-oxo-octanoyl-ACP + H+ + NADPH <=> 6-methyl-3-hydroxy-octanoyl-ACP + NADP+  (cytosol)
   Genes: g.23116.CDS.1445

49. 6-methyl-3-hydroxy-octanoyl-ACP hydro-lyase
   6-methyl-3-hydroxy-octanoyl-ACP => 6-methyl-trans-oct-2-enoyl-ACP + H2O  (cytosol)

50. 6mtoct2eACP[c][e]:nad[c]P+ oxidoreductase (A-specific)
   6-methyl-trans-oct-2-enoyl-ACP + H+ + NADPH => 6-methyl-octanoyl-ACP + NADP+  (cytosol)

51. 6-methyl-octanoyl-ACPmalonyl-[acyl-carrier-protein] C-acyltransferase (decarboxylating)
   6-methyl-octanoyl-ACP + H+ + Malonyl-[acyl-carrier protein] => 8-methyl-3-oxo-decanoyl-ACP + acyl carrier protein + CO2  (cytosol)
   Genes: g.23116.CDS.427 and g.23116.CDS.1062

52. 8-methyl-3-oxo-decanoyl-ACPNADP+ oxidoreductase
   8-methyl-3-oxo-decanoyl-ACP + H+ + NADPH <=> 8-methyl-3-hydroxy-decanoyl-ACP + NADP+  (cytosol)
   Genes: g.23116.CDS.1445

53. 8-methyl-3-hydroxy-decanoyl-ACP hydro-lyase
   8-methyl-3-hydroxy-decanoyl-ACP => 8-methyl-trans-dec-2-enoyl-ACP + H2O  (cytosol)

54. 8-methyl-trans-dec-2-enoyl-ACPNAD+ oxidoreductase (A-specific)
   8-methyl-trans-dec-2-enoyl-ACP + H+ + NADH => 8-methyl-decanoyl-ACP + NAD+  (cytosol)

55. 8-methyl-decanoyl-ACPmalonyl-[acyl-carrier-protein] C-acyltransferase (decarboxylating)
   8-methyl-decanoyl-ACP + H+ + Malonyl-[acyl-carrier protein] => 10-methyl-3-oxo-dodecanoyl-ACP + acyl carrier protein + CO2  (cytosol)
   Genes: g.23116.CDS.427 and g.23116.CDS.1062

56. 10-methyl-3-oxo-dodecanoyl-ACPNADP+ oxidoreductase
   10-methyl-3-oxo-dodecanoyl-ACP + H+ + NADPH <=> 10-methyl-3-hydroxy-dodecanoyl-ACP + NADP+  (cytosol)
   Genes: g.23116.CDS.1445

57. 10-methyl-3-hydroxy-dodecanoyl-ACP hydro-lyase
   10-methyl-3-hydroxy-dodecanoyl-ACP => 10-methyl-trans-dodec-2-enoyl-ACP + H2O  (cytosol)

58. 10mtddec2eACP[c][e]:nad[c]P+ oxidoreductase (A-specific)
   10-methyl-trans-dodec-2-enoyl-ACP + H+ + NADPH => 10-methyl-dodecanoyl-ACP + NADP+  (cytosol)

59. 10-methyl-dodecanoyl-ACPmalonyl-[acyl-carrier-protein] C-acyltransferase (decarboxylating)
   10-methyl-dodecanoyl-ACP + H+ + Malonyl-[acyl-carrier protein] => 12-methyl-3-oxo-tetra-decanoyl-ACP + acyl carrier protein + CO2  (cytosol)
   Genes: g.23116.CDS.427 and g.23116.CDS.1062

60. 12-methyl-3-oxo-tetra-decanoyl-ACPNADP+ oxidoreductase
   12-methyl-3-oxo-tetra-decanoyl-ACP + H+ + NADPH <=> 12-methyl-3-hydroxy-tetra-decanoyl-ACP + NADP+  (cytosol)
   Genes: g.23116.CDS.1445

61. 12-methyl-3-hydroxy-tetra-decanoyl-ACP hydro-lyase
   12-methyl-3-hydroxy-tetra-decanoyl-ACP => 12-methyl-trans-tetra-dec-2-enoyl-ACP + H2O  (cytosol)

62. 12-methyl-trans-tetra-dec-2-enoyl-ACPNAD+ oxidoreductase (A-specific)
   12-methyl-trans-tetra-dec-2-enoyl-ACP + H+ + NADH => 12-methyl-tetra-decanoyl-ACP + NAD+  (cytosol)

63. 12-methyl-tetra-decanoyl-ACPmalonyl-[acyl-carrier-protein] C-acyltransferase (decarboxylating)
   12-methyl-tetra-decanoyl-ACP + H+ + Malonyl-[acyl-carrier protein] => 14-methyl-3-oxo-hexa-decanoyl-ACP + acyl carrier protein + CO2  (cytosol)
   Genes: g.23116.CDS.427 and g.23116.CDS.1062

64. 14-methyl-3-oxo-hexa-decanoyl-ACPNADP+ oxidoreductase
   14-methyl-3-oxo-hexa-decanoyl-ACP + H+ + NADPH <=> 14-methyl-3-hydroxy-hexa-decanoyl-ACP + NADP+  (cytosol)
   Genes: g.23116.CDS.1445

65. 14-methyl-3-hydroxy-hexa-decanoyl-ACP hydro-lyase
   14-methyl-3-hydroxy-hexa-decanoyl-ACP => 14-methyl-trans-hexa-dec-2-enoyl-ACP + H2O  (cytosol)

66. 14-methyl-trans-hexa-dec-2-enoyl-ACPNAD+ oxidoreductase (A-specific)
   14-methyl-trans-hexa-dec-2-enoyl-ACP + H+ + NADH => 14-methyl-hexa-decanoyl-ACP + NAD+  (cytosol)

67. 4-methyl-pentanoyl-ACPmalonyl-[acyl-carrier-protein] C-acyltransferase (decarboxylating)
   4-methyl-pentanoyl-ACP + H+ + Malonyl-[acyl-carrier protein] => 6-methyl-3-oxo-heptanoyl-ACP + acyl carrier protein + CO2  (cytosol)
   Genes: g.23116.CDS.427 and g.23116.CDS.1062

68. 6-methyl-3-oxo-heptanoyl-ACPNADP+ oxidoreductase
   6-methyl-3-oxo-heptanoyl-ACP + H+ + NADPH <=> 6-methyl-3-hydroxy-heptanoyl-ACP + NADP+  (cytosol)
   Genes: g.23116.CDS.1445

69. 3-oxoacyl-[acyl-carrier-protein] synthase (n-C6:0), EC 2.3.1.86
   Butyryl-ACP (n-C4:0ACP) + H+ + Malonyl-[acyl-carrier protein] => 3-Oxohexanoyl-[acyl-carrier protein] + acyl carrier protein + CO2  (cytosol)
   Genes: g.23116.CDS.427 and g.23116.CDS.1062

70. 3-oxoacyl-[acyl-carrier-protein] reductase (n-C6:0), EC 1.1.1.100, 2.3.1.-, 2.3.1.85
   3-Oxohexanoyl-[acyl-carrier protein] + H+ + NADPH <=> (R)-3-Hydroxyhexanoyl-[acyl-carrier protein] + NADP+  (cytosol)
   Genes: g.23116.CDS.1445

71. 6-methyl-heptanoyl-ACPmalonyl-[acyl-carrier-protein] C-acyltransferase (decarboxylating)
   6-methyl-heptanoyl-ACP + H+ + Malonyl-[acyl-carrier protein] => 8-methyl-3-oxo-nonanoyl-ACP + acyl carrier protein + CO2  (cytosol)
   Genes: g.23116.CDS.427 and g.23116.CDS.1062

72. 8-methyl-3-oxo-nonanoyl-ACPNADP+ oxidoreductase
   8-methyl-3-oxo-nonanoyl-ACP + H+ + NADPH <=> 8-methyl-3-hydroxy-nonanoyl-ACP + NADP+  (cytosol)
   Genes: g.23116.CDS.1445

73. 3-oxoacyl-[acyl-carrier-protein] synthase (n-C8:0), EC 2.3.1.86
   H+ + Hexanoyl-ACP (n-C6:0ACP) + Malonyl-[acyl-carrier protein] => 3-Oxooctanoyl-[acyl-carrier protein] + acyl carrier protein + CO2  (cytosol)
   Genes: g.23116.CDS.427 and g.23116.CDS.1062

74. 3-oxoacyl-[acyl-carrier-protein] reductase (n-C8:0), EC 1.1.1.100, 2.3.1.-, 2.3.1.85
   3-Oxooctanoyl-[acyl-carrier protein] + H+ + NADPH <=> (R)-3-Hydroxyoctanoyl-[acyl-carrier protein] + NADP+  (cytosol)
   Genes: g.23116.CDS.1445

75. 8-methyl-nonanoyl-ACPmalonyl-[acyl-carrier-protein] C-acyltransferase (decarboxylating)
   8-methyl-nonanoyl-ACP + H+ + Malonyl-[acyl-carrier protein] => 10-methyl-3-oxo-undecanoyl-ACP + acyl carrier protein + CO2  (cytosol)
   Genes: g.23116.CDS.427 and g.23116.CDS.1062

76. 10-methyl-3-oxo-undecanoyl-ACPNADP+ oxidoreductase
   10-methyl-3-oxo-undecanoyl-ACP + H+ + NADPH <=> 10-methyl-3-hydroxy-undecanoyl-ACP + NADP+  (cytosol)
   Genes: g.23116.CDS.1445

77. fatty-acid--CoA ligase (tetradecanoate)
   ATP + CoA + tetradecanoate (n-C14:0) <=> AMP + Diphosphate + Tetradecanoyl-CoA (n-C14:0CoA)  (cytosol)
   Genes: g.23116.CDS.1041 or g.23116.CDS.531 or g.23116.CDS.1413

78. fatty-acid--CoA ligase (hexadecanoate), EC 6.2.1.3
   ATP + CoA + Hexadecanoate (n-C16:0) <=> AMP + Palmitoyl-CoA (n-C16:0CoA) + Diphosphate  (cytosol)
   Genes: g.23116.CDS.1041 or g.23116.CDS.531 or g.23116.CDS.1413

79. Fatty-Acid- Coenzyme A Ligase (Hexadecenoate)
   ATP + CoA + Hexadecenoate (n-C16:1) <=> AMP + Hexadecenoyl-CoA (n-C16:1CoA) + Diphosphate  (cytosol)
   Genes: g.23116.CDS.1041 or g.23116.CDS.531 or g.23116.CDS.1413

80. fatty-acid--CoA ligase (octadecanoate), EC 6.2.1.3
   ATP + CoA + octadecanoate (n-C18:0) <=> AMP + Diphosphate + Stearoyl-CoA (n-C18:0CoA)  (cytosol)
   Genes: g.23116.CDS.1041 or g.23116.CDS.531 or g.23116.CDS.1413

81. fatty-acid--CoA ligase (octadecenoate)
   ATP + CoA + octadecenoate (n-C18:1) <=> AMP + Octadecenoyl-CoA (n-C18:1CoA) + Diphosphate  (cytosol)
   Genes: g.23116.CDS.1041 or g.23116.CDS.531 or g.23116.CDS.1413

82. fatty-acid--CoA ligase (ANTEISO15)
   ATP + CoA + Fatty acid (Anteiso-C15:0) <=> fa4coa,Anteiso-C15:0 CoA Anteisopentadecanoyl-CoA + AMP + Diphosphate  (cytosol)
   Genes: g.23116.CDS.1041 or g.23116.CDS.531 or g.23116.CDS.1413

83. fatty-acid--CoA ligase (ANTEISO17)
   ATP + CoA + Fatty acid (Anteiso-C17:0) <=> fa12coa,Anteiso-C17:0 CoA Anteisoheptadecanoyl-CoA + AMP + Diphosphate  (cytosol)
   Genes: g.23116.CDS.1041 or g.23116.CDS.531 or g.23116.CDS.1413

84. fatty-acid--CoA ligase (ISO14)
   ATP + CoA + Fatty acid (Iso-C14:0) <=> AMP + fa1coa,Iso-C14:0 CoA Isotetradecanoyl-CoA + Diphosphate  (cytosol)
   Genes: g.23116.CDS.1041 or g.23116.CDS.531 or g.23116.CDS.1413

85. fatty-acid--CoA ligase (ISO15)
   ATP + CoA + Fatty acid (Iso-C15:0) <=> AMP + fa3coa,Iso-C15:0 CoA Isopentadecanoyl-CoA + Diphosphate  (cytosol)
   Genes: g.23116.CDS.1041 or g.23116.CDS.531 or g.23116.CDS.1413

86. fatty-acid--CoA ligase (ISO16)
   ATP + CoA + Fatty acid (iso-C16:0) <=> AMP + fa6coa,Iso-C16:0 CoA Isohexadecanoyl-CoA + Diphosphate  (cytosol)
   Genes: g.23116.CDS.1041 or g.23116.CDS.531 or g.23116.CDS.1413

87. fatty-acid--CoA ligase (ISO17)
   ATP + CoA + Fatty acid (Iso-C17:0) <=> AMP + fa11coa, Iso-C17:0 CoA Isoheptadecanoyl-CoA + Diphosphate  (cytosol)
   Genes: g.23116.CDS.1041 or g.23116.CDS.531 or g.23116.CDS.1413

88. beta-ketoacyl-ACP synthase, EC 2.3.1.-, 2.3.1.179, 2.3.1.180
   Acetyl-ACP + H+ + Malonyl-[acyl-carrier protein] => acyl carrier protein + Acetoacetyl-ACP + CO2  (cytosol)
   Genes: g.23116.CDS.427 and g.23116.CDS.1062

89. 3-oxoacyl-[acyl-carrier-protein] reductase (n-C4:0), EC 1.1.1.100
   Acetoacetyl-ACP + H+ + NADPH <=> (3R)-3-Hydroxyacyl-[acyl-carrier protein] + NADP+  (cytosol)
   Genes: g.23116.CDS.1445

90. 3-hydroxy-palmetoyl-ACP synthesis
   2 H+ + Malonyl-[acyl-carrier protein] + Myristoyl-ACP (n-C14:0ACP) + NADPH => R-3-hydroxypalmitoyl-[acyl-carrier protein] + acyl carrier protein + CO2 + NADP+  (cytosol)

Genes: g.23116.CDS.1445, g.23116.CDS.427, g.23116.CDS.1062, g.23116.CDS.1041, g.23116.CDS.531, g.23116.CDS.1413

Subsystem: Fatty acid synthesis